# Metabolic pathways - Tepidiforma flava (part 4 of 5)
KEGG pathway tfla01100
Organism: Tepidiforma flava (Prokaryotes > Bacteria > Chloroflexota > Tepidiforma)
The steps and any description are KEGG's general ones. This genome's genes are matched to them by orthology.

[Further reactions]
* N-Succinyl-2-L-amino-6-oxoheptanedioate <=> N-Succinyl-LL-2,6-diaminoheptanedioate. N-Succinyl-LL-2,6-diaminoheptanedioate + 2-Oxoglutarate <=> N-Succinyl-2-L-amino-6-oxoheptanedioate + L-Glutamate (R04475, EC 2.6.1.17). Catalysed by acetylornithine/N-succinyldiaminopimelate aminotransferase: O0235_14335.
* L-Homocysteine <=> L-Methionine. 5-Methyltetrahydrofolate + L-Homocysteine <=> Tetrahydrofolate + L-Methionine (R00946, EC 2.1.1.13). Catalysed by 5-methyltetrahydrofolate--homocysteine methyltransferase: metH (O0235_05160).
* trans-Cinnamate <=> cis-3-(3-Carboxyethenyl)-3,5-cyclohexadiene-1,2-diol. trans-Cinnamate + Oxygen + NADH + H+ <=> cis-3-(3-Carboxyethenyl)-3,5-cyclohexadiene-1,2-diol + NAD+ (R06783, EC 1.14.12.19). Catalysed by 3-phenylpropionate/trans-cinnamate dioxygenase ferredoxin component: O0235_11590.
* 2-(1,2-Epoxy-1,2-dihydrophenyl)acetyl-CoA <=> 2-Oxepin-2(3H)-ylideneacetyl-CoA (R09837, EC 5.3.3.18). Catalysed by 2-(1,2-epoxy-1,2-dihydrophenyl)acetyl-CoA isomerase: O0235_04530, O0235_04795, O0235_05350, O0235_06955, O0235_08870, O0235_08910, O0235_14740.
* 3-Oxo-5,6-dehydrosuberyl-CoA <=> 5-Carboxy-2-pentenoyl-CoA. 3-Oxo-5,6-dehydrosuberyl-CoA + CoA <=> 5-Carboxy-2-pentenoyl-CoA + Acetyl-CoA (R09839, EC 2.3.1.223). Catalysed by 2-(1,2-epoxy-1,2-dihydrophenyl)acetyl-CoA isomerase: O0235_04530, O0235_04795, O0235_05350, O0235_06955, O0235_08870, O0235_08910, O0235_14740.
* (3S)-3-Hydroxyadipyl-CoA <=> 3-Oxoadipyl-CoA. (3S)-3-Hydroxyadipyl-CoA + NAD+ <=> 3-Oxoadipyl-CoA + NADH + H+ (R06941, EC 1.1.1.157). Catalysed by 3-hydroxybutyryl-CoA dehydrogenase: O0235_07540, O0235_13870.
* 3-Oxoadipyl-CoA <=> Succinyl-CoA. Succinyl-CoA + Acetyl-CoA <=> CoA + 3-Oxoadipyl-CoA (R00829, EC 2.3.1.16). Catalysed by acetyl-CoA acyltransferase: O0235_09680, O0235_11030.
* 3-Hydroxy-L-kynurenine <=> 3-Hydroxyanthranilate. 3-Hydroxy-L-kynurenine + H2O <=> 3-Hydroxyanthranilate + L-Alanine (R02668, EC 3.7.1.3). Catalysed by kynureninase: O0235_13875.
* L-Leucine <=> 4-Methyl-2-oxopentanoate. L-Leucine + 2-Oxoglutarate <=> 4-Methyl-2-oxopentanoate + L-Glutamate (R01090, EC 2.6.1.42). Catalysed by branched-chain amino acid aminotransferase: O0235_13655.
* 3-Methylbutanoyl-CoA <=> 3-Methylcrotonyl-CoA. 3-Methylbutanoyl-CoA + FAD <=> 3-Methylcrotonyl-CoA + FADH2 (R04095, EC 1.3.8.7). Catalysed by acyl-CoA dehydrogenase: O0235_03305, O0235_10740, O0235_11875, O0235_13990.
* 3-Methylcrotonyl-CoA <=> 3-Methylglutaconyl-CoA. ATP + 3-Methylcrotonyl-CoA + HCO3- <=> ADP + Orthophosphate + 3-Methylglutaconyl-CoA (R04138, EC 6.4.1.4). Catalysed by 3-methylcrotonyl-CoA carboxylase beta subunit: O0235_10175.
* Oxaloacetate <=> Phosphoenolpyruvate. ATP + Oxaloacetate <=> ADP + Phosphoenolpyruvate + CO2 (R00341, EC 4.1.1.49). Catalysed by phosphoenolpyruvate carboxykinase (ATP): pckA (O0235_11065).
* Anthraniloyl-CoA <=> 2-Methylquinolin-4-ol. Anthraniloyl-CoA + 2 Malonyl-CoA <=> 2-Methylquinolin-4-ol + 3 CO2 + 3 CoA (R12049, EC 2.3.1.-). Catalysed by acyl carrier protein: acpP (O0235_01160), acpP (O0235_11835).
* Indoleglycerol phosphate <=> Indole. Indoleglycerol phosphate <=> Indole + D-Glyceraldehyde 3-phosphate (R02340, EC 4.2.1.20). Catalysed by tryptophan synthase alpha chain: trpA; tryptophan synthase beta chain: trpB; tryptophan synthase beta chain: O0235_10890.
* Phosphoenolpyruvate + D-Erythrose 4-phosphate <=> 2-Dehydro-3-deoxy-D-arabino-heptonate 7-phosphate. Phosphoenolpyruvate + D-Erythrose 4-phosphate + H2O <=> 2-Dehydro-3-deoxy-D-arabino-heptonate 7-phosphate + Orthophosphate (R01826, EC 2.5.1.54). Catalysed by 3-deoxy-7-phosphoheptulonate synthase: O0235_01330, O0235_01335, aroF (O0235_10975).
* 2-Dehydro-3-deoxy-D-arabino-heptonate 7-phosphate <=> 3-Dehydroquinate. 2-Dehydro-3-deoxy-D-arabino-heptonate 7-phosphate <=> 3-Dehydroquinate + Orthophosphate (R03083, EC 4.2.3.4). Catalysed by 3-dehydroquinate synthase: O0235_01695.
* Shikimate 3-phosphate <=> 5-O-(1-Carboxyvinyl)-3-phosphoshikimate. Phosphoenolpyruvate + Shikimate 3-phosphate <=> Orthophosphate + 5-O-(1-Carboxyvinyl)-3-phosphoshikimate (R03460, EC 2.5.1.19). Catalysed by 3-phosphoshikimate 1-carboxyvinyltransferase: aroA (O0235_13460).
* Acetate <=> Acetyl-CoA. ATP + Acetate + CoA <=> AMP + Diphosphate + Acetyl-CoA (R00235, EC 6.2.1.1). Catalysed by acetyl-CoA synthetase: acs (O0235_12680).
* D-Glucose 1-phosphate <=> UDP-glucose. UTP + D-Glucose 1-phosphate <=> Diphosphate + UDP-glucose (R00289, EC 2.7.7.9). Catalysed by UTP--glucose-1-phosphate uridylyltransferase: O0235_02260.
* L-Gulonate <=> L-Gulono-1,4-lactone. L-Gulono-1,4-lactone + H2O <=> L-Gulonate (R02933, EC 3.1.1.17). Catalysed by gluconolactonase: O0235_12270.
* 5,10-Methylenetetrahydrofolate <=> 5-Methyltetrahydrofolate. 5-Methyltetrahydrofolate + NAD+ <=> 5,10-Methylenetetrahydrofolate + NADH + H+ (R07168, EC 1.5.1.54). Catalysed by methylenetetrahydrofolate reductase (NADH): O0235_10365.
* Thiamine <=> Thiamin diphosphate. ATP + Thiamine <=> AMP + Thiamin diphosphate (R00619, EC 2.7.6.2). Catalysed by thiamine pyrophosphokinase: O0235_09640.
* Benzylsuccinate <=> Benzylsuccinyl-CoA. Benzylsuccinate + Succinyl-CoA <=> Benzylsuccinyl-CoA + Succinate (R05588, EC 2.8.3.15). Catalysed by benzylsuccinate CoA-transferase BbsF subunit: O0235_03140.
* E-Phenylitaconyl-CoA <=> (2S)-[(R)-Hydroxy(phenyl)methyl]succinyl-CoA. E-Phenylitaconyl-CoA + H2O <=> (2S)-[(R)-Hydroxy(phenyl)methyl]succinyl-CoA (R05599, EC 4.2.1.180). Catalysed by (E)-benzylidenesuccinyl-CoA hydratase: O0235_09860.
* ADP-glucose <=> Amylose. ADP-glucose + Amylose <=> ADP + Amylose (R02421, EC 2.4.1.21). Catalysed by starch synthase: O0235_01895.
* 7,8-Dihydroneopterin 3'-triphosphate <=> 6-Pyruvoyltetrahydropterin. 7,8-Dihydroneopterin 3'-triphosphate <=> 6-Pyruvoyltetrahydropterin + Triphosphate (R04286, EC 4.2.3.12). Catalysed by 6-pyruvoyltetrahydropterin/6-carboxytetrahydropterin synthase: O0235_09995, O0235_13100.
* Very-long-chain acyl-CoA <=> Very-long-chain alpha-carboxyacyl-CoA. ATP + Very-long-chain acyl-CoA + HCO3- <=> ADP + Orthophosphate + Very-long-chain alpha-carboxyacyl-CoA (R13256, EC 6.4.1.-). Catalysed by acetyl-CoA/propionyl-CoA/long-chain acyl-CoA carboxylase, biotin carboxylase, biotin carboxyl carrier protein: O0235_10185.
* (2R)-O-Phospho-3-sulfolactate <=> (2R)-3-Sulfolactate. (2R)-O-Phospho-3-sulfolactate + H2O <=> (2R)-3-Sulfolactate + Orthophosphate (R05789, EC 3.1.3.71). Catalysed by 2-phosphosulfolactate phosphatase: O0235_13265.
* (2R)-3-Sulfolactate <=> 3-Sulfopyruvate. (2R)-3-Sulfolactate + NAD+ <=> 3-Sulfopyruvate + NADH + H+ (R07136, EC 1.1.1.37). Catalysed by malate dehydrogenase: O0235_02290.
* D-Glyceraldehyde <=> D-Glycerate. D-Glyceraldehyde + H2O + Oxidized ferredoxin <=> D-Glycerate + H+ + Reduced ferredoxin (R08571, EC 1.2.7.5). Catalysed by aldehyde:ferredoxin oxidoreductase: O0235_03395, O0235_05060, O0235_08340.
* L-Tyrosine <=> 3-(4-Hydroxyphenyl)pyruvate. L-Tyrosine + H2O + Oxygen <=> 3-(4-Hydroxyphenyl)pyruvate + Ammonia + Hydrogen peroxide (R00729, EC 1.4.3.2). Catalysed by L-amino-acid oxidase: O0235_07600.
* (8S)-3',8-Cyclo-7,8-dihydroguanosine 5'-triphosphate <=> Precursor Z. (8S)-3',8-Cyclo-7,8-dihydroguanosine 5'-triphosphate + H2O <=> Precursor Z + Diphosphate (R11372, EC 4.6.1.17). Catalysed by cyclic pyranopterin monophosphate synthase: moaC (O0235_04625).
* Precursor Z <=> Molybdopterin. Precursor Z + 2 Thiocarboxy-[sulfur-carrier protein] <=> Molybdopterin + 2 Sulfur-carrier protein (R09395, EC 2.8.1.12). Catalysed by molybdopterin synthase catalytic subunit: O0235_04005.
* Adenylated molybdopterin <=> Molybdoenzyme molybdenum cofactor. Adenylated molybdopterin + Molybdate <=> Molybdoenzyme molybdenum cofactor + AMP + H2O (R09735, EC 2.10.1.1). Catalysed by molybdopterin molybdotransferase: O0235_09935.
* UDP-2-acetamido-3-amino-2,3-dideoxy-alpha-D-glucuronate <=> UDP-2,3-diacetamido-2,3-dideoxy-alpha-D-glucuronate. Acetyl-CoA + UDP-2-acetamido-3-amino-2,3-dideoxy-alpha-D-glucuronate <=> CoA + UDP-2,3-diacetamido-2,3-dideoxy-alpha-D-glucuronate (R10100, EC 2.3.1.201). Catalysed by UDP-2-acetamido-3-amino-2,3-dideoxy-glucuronate N-acetyltransferase: O0235_11295.
* Decaprenol phosphate + UDP-N-acetyl-D-glucosamine <=> GlcNAc-pyrophosphoryldecaprenol. UDP-N-acetyl-D-glucosamine + Decaprenol phosphate <=> UMP + GlcNAc-pyrophosphoryldecaprenol (R12075, EC 2.7.8.35). Catalysed by UDP-GlcNAc:undecaprenyl-phosphate/decaprenyl-phosphate GlcNAc-1-phosphate transferase: O0235_11630.
* 1D-myo-Inositol 3-phosphate <=> myo-Inositol. 1D-myo-Inositol 3-phosphate + H2O <=> myo-Inositol + Orthophosphate (R01187, EC 3.1.3.25). Catalysed by myo-inositol-1(or 4)-monophosphatase: O0235_00655, O0235_05610, O0235_13920.
* N-Acetylputrescine <=> N4-Acetylaminobutanal. N-Acetylputrescine + H2O + Oxygen <=> N4-Acetylaminobutanal + Ammonia + Hydrogen peroxide (R04025, EC 1.4.3.4). Catalysed by monoamine oxidase: O0235_07600.
* 1-Acyl-sn-glycerol 3-phosphate <=> Phosphatidate. Phosphatidate + CoA <=> 1-Acyl-sn-glycerol 3-phosphate + Acyl-CoA (R02241, EC 2.3.1.51). Catalysed by 1-acyl-sn-glycerol-3-phosphate acyltransferase: O0235_11090.
* Phosphatidate <=> CDP-diacylglycerol. CTP + Phosphatidate <=> Diphosphate + CDP-diacylglycerol (R01799, EC 2.7.7.41). Catalysed by phosphatidate cytidylyltransferase: O0235_14990.
* L-Arogenate <=> L-Phenylalanine. L-Arogenate <=> L-Phenylalanine + H2O + CO2 (R00691, EC 4.2.1.51). Catalysed by prephenate dehydratase: pheA.
* Sphingosine 1-phosphate <=> Ethanolamine phosphate. Sphingosine 1-phosphate <=> Ethanolamine phosphate + Hexadecenal (R06516, EC 4.1.2.27). Catalysed by sphinganine-1-phosphate aldolase: O0235_08240.
* Nitrite <=> Ammonia. Ammonia + 2 H2O + 6 Oxidized ferredoxin <=> Nitrite + 6 Reduced ferredoxin + 6 H+ (R00790, EC 1.7.7.1). Catalysed by ferredoxin-nitrite reductase: O0235_13810.
* Starch <=> D-Glucose 1-phosphate. Starch + Orthophosphate <=> Amylose + D-Glucose 1-phosphate (R02111, EC 2.4.1.1). Catalysed by glycogen phosphorylase: glgP (O0235_01885); 4-alpha-glucanotransferase: malQ (O0235_12420).
* Hexadecanoic acid <=> Palmitoyl-CoA. ATP + Hexadecanoic acid + CoA <=> AMP + Palmitoyl-CoA + Diphosphate (R01280, EC 6.2.1.3). Catalysed by long-chain-fatty-acid---CoA ligase: O0235_12535.
* Ubiquinone + NADH + H+ => Ubiquinol + NAD+. Ubiquinone + NADH + H+ + 4 H+ <=> Ubiquinol + NAD+ + 4 H+ (R11945, EC 7.1.1.2). Catalysed by NADH-quinone oxidoreductase subunit A: O0235_14720; NADH-quinone oxidoreductase subunit B: O0235_06185; NADH-quinone oxidoreductase subunit C: O0235_06180, O0235_14715; NADH-quinone oxidoreductase subunit D: O0235_06175, O0235_14710; NADH-quinone oxidoreductase subunit E: O0235_14785; NADH-quinone oxidoreductase subunit F: O0235_14780; NADH-quinone oxidoreductase subunit H: nuoH (O0235_06170), nuoH (O0235_14705); NADH-quinone oxidoreductase subunit I: O0235_02310; NADH-quinone oxidoreductase subunit K: nuoK (O0235_06155); NADH-quinone oxidoreductase subunit L: nuoL (O0235_06150); NADH-quinone oxidoreductase subunit M: O0235_06145, O0235_14680; NADH-quinone oxidoreductase subunit N: O0235_06140, O0235_14675; NAD(P)H-quinone oxidoreductase subunit 3: O0235_06190; NAD(P)H-quinone oxidoreductase subunit 4L: nuoK (O0235_14695); NAD(P)H-quinone oxidoreductase subunit 5: nuoL (O0235_14685); NAD(P)H-quinone oxidoreductase subunit 6: O0235_06160, O0235_14700.
* D-Ribose 5-phosphate <=> 5-Phospho-alpha-D-ribose 1-diphosphate. ATP + D-Ribose 5-phosphate <=> AMP + 5-Phospho-alpha-D-ribose 1-diphosphate (R01049, EC 2.7.6.1). Catalysed by ribose-phosphate pyrophosphokinase: O0235_07165.
* Plastoquinol + Oxidized plastocyanin => Plastoquinone + Reduced plastocyanin. Plastoquinol + 2 Oxidized plastocyanin + 2 H+ <=> Plastoquinone + 2 Reduced plastocyanin + 4 H+ (R03817, EC 7.1.1.6). Catalysed by cytochrome b6-f complex iron-sulfur subunit: O0235_07990.
* D-Ribose 5-phosphate + D-Glyceraldehyde 3-phosphate + L-Glutamine <=> Pyridoxal phosphate. D-Ribose 5-phosphate + D-Glyceraldehyde 3-phosphate + L-Glutamine <=> Pyridoxal phosphate + L-Glutamate + 3 H2O + Orthophosphate (R10089, EC 4.3.3.6). Catalysed by pyridoxal 5'-phosphate synthase pdxS subunit: pdxS (O0235_06070); pyridoxal 5'-phosphate synthase pdxT subunit: pdxT (O0235_07485).
* 2-Oxoadipate <=> Glutaryl-CoA. 2-Oxoadipate + CoA + NAD+ <=> Glutaryl-CoA + CO2 + NADH + H+ (R01933, EC 1.2.1.-). Catalysed by dihydrolipoyl dehydrogenase: lpdA.
* Malonyl-[acyl-carrier protein] + Hexadecanoyl-[acp] <=> 3-Oxostearoyl-[acp]. Hexadecanoyl-[acp] + Malonyl-[acyl-carrier protein] <=> 3-Oxostearoyl-[acp] + Acyl-carrier protein + CO2 (R07762, EC 2.3.1.179). Catalysed by 3-oxoacyl-[acyl-carrier-protein] synthase II: fabF, O0235_02520.
* 3-Oxostearoyl-[acp] <=> (3R)-3-Hydroxyoctadecanoyl-[acyl-carrier protein]. 3-Oxostearoyl-[acp] + NADPH + H+ <=> (3R)-3-Hydroxyoctadecanoyl-[acyl-carrier protein] + NADP+ (R07763, EC 1.1.1.100). Catalysed by 3-oxoacyl-[acyl-carrier protein] reductase: O0235_00405, O0235_08405, fabG, O0235_12290.
* (3R)-3-Hydroxyoctadecanoyl-[acyl-carrier protein] <=> (2E)-Octadecenoyl-[acp]. (3R)-3-Hydroxyoctadecanoyl-[acyl-carrier protein] <=> (2E)-Octadecenoyl-[acp] + H2O (R07764, EC 2.3.1.-, 4.2.1.-). Catalysed by 3-hydroxyacyl-[acyl-carrier-protein] dehydratase: fabZ.
* (2E)-Octadecenoyl-[acp] <=> Octadecanoyl-[acyl-carrier protein]. (2E)-Octadecenoyl-[acp] + NADH + H+ <=> Octadecanoyl-[acyl-carrier protein] + NAD+ (R07765, EC 1.3.1.9). Catalysed by enoyl-[acyl-carrier protein] reductase I: O0235_05140.
* Retinol <=> Retinal. Retinol + NAD+ <=> Retinal + NADH + H+ (R02124, EC 1.1.1.1). Catalysed by S-(hydroxymethyl)glutathione dehydrogenase / alcohol dehydrogenase: O0235_02840, O0235_05320; alcohol dehydrogenase, propanol-preferring: O0235_14360.
* Acetoacetyl-CoA <=> (S)-3-Hydroxybutanoyl-CoA. (S)-3-Hydroxybutanoyl-CoA + NADP+ <=> Acetoacetyl-CoA + NADPH + H+ (R01976, EC 1.1.1.157). Catalysed by 3-hydroxybutyryl-CoA dehydrogenase: O0235_07540, O0235_13870.
* (R)-3-Hydroxybutanoyl-CoA <=> Poly-beta-hydroxybutyrate. n (R)-3-Hydroxybutanoyl-CoA <=> Poly-beta-hydroxybutyrate + n CoA (R04254, EC 2.3.1.304). Catalysed by poly[(R)-3-hydroxyalkanoate] polymerase subunit PhaC: O0235_01955, O0235_08230.
* Propanoyl-CoA <=> 2-Methylacetoacetyl-CoA. Propanoyl-CoA + Acetyl-CoA <=> CoA + 2-Methylacetoacetyl-CoA (R00927, EC 2.3.1.16). Catalysed by acetyl-CoA acyltransferase: O0235_09680, O0235_11030.
* 2,5-Dichloro-4-oxohex-2-enedioate <=> 2,5-Dichloro-carboxymethylenebut-2-en-4-olide. 2,5-Dichloro-carboxymethylenebut-2-en-4-olide + H2O <=> 2,5-Dichloro-4-oxohex-2-enedioate (R06835, EC 3.1.1.45). Catalysed by carboxymethylenebutenolidase: O0235_01405, O0235_11140.
* L-Glutamate <=> L-Glutamine. L-Glutamine + H2O <=> L-Glutamate + Ammonia (R00256, EC 3.5.1.2, 6.3.5.5). Catalysed by carbamoyl-phosphate synthase large subunit: carB; carbamoyl-phosphate synthase small subunit: carA; phosphoribosylformylglycinamidine synthase subunit PurQ / glutaminase: purQ.
* L-Glutamate <=> D-Glutamate (R00260, EC 5.1.1.3). Catalysed by glutamate racemase: murI (O0235_13270).
* 2-Oxoglutarate <=> L-Glutamate. 2 L-Glutamate + NADP+ <=> L-Glutamine + 2-Oxoglutarate + NADPH + H+ (R00114, EC 1.4.1.13). Catalysed by glutamate synthase (NADPH) small chain: gltA, O0235_14165.
* 2-Oxoglutarate <=> L-Glutamate. L-Glutamate + NAD+ + H2O <=> 2-Oxoglutarate + Ammonia + NADH + H+ (R00243, EC 1.4.1.3). Catalysed by glutamate dehydrogenase (NAD(P)+): O0235_03655.
* Glyoxylate <=> Glycolate. Glycolate + Acceptor <=> Glyoxylate + Reduced acceptor (R00476, EC 1.1.99.14). Catalysed by glycolate dehydrogenase FAD-linked subunit: O0235_09825; glycolate dehydrogenase FAD-binding subunit: O0235_09820; glycolate dehydrogenase iron-sulfur subunit: O0235_09815.
* L-Serine + Glyoxylate <=> Glycine + Hydroxypyruvate. L-Serine + Pyruvate <=> Hydroxypyruvate + L-Alanine (R00585, EC 2.6.1.51). Catalysed by alanine-glyoxylate transaminase / serine-glyoxylate transaminase / serine-pyruvate transaminase: O0235_11315.
* Glycine <=> L-Threonine. L-Threonine <=> Glycine + Acetaldehyde (R00751, EC 4.1.2.48). Catalysed by threonine aldolase: ltaE (O0235_13570).
* D-Threonine <=> Glycine. D-Threonine <=> Glycine + Acetaldehyde (R08195, EC 4.1.2.42). Catalysed by D-threonine aldolase: O0235_14220.
* Acetate <=> Acetyl-CoA. ATP + Acetate + CoA <=> ADP + Acetyl-CoA + Orthophosphate (R00229, EC 6.2.1.13). Catalysed by acetate---CoA ligase (ADP-forming) subunit alpha: O0235_12340; acetate---CoA ligase (ADP-forming) subunit beta: O0235_12345.
* Acetate <=> Acetyl adenylate. ATP + Acetate <=> Diphosphate + Acetyl adenylate (R00316, EC 6.2.1.1). Catalysed by acetyl-CoA synthetase: acs.
* Acetyl adenylate <=> Acetyl-CoA. Acetyl adenylate + CoA <=> AMP + Acetyl-CoA (R00236, EC 6.2.1.1). Catalysed by acetyl-CoA synthetase: acs.
* Acetyl phosphate <=> Acetate. Acetyl phosphate + H2O <=> Acetate + Orthophosphate (R00317, EC 3.6.1.7). Catalysed by acylphosphatase: O0235_04605.
* Pyruvate <=> Acetyl-CoA. Pyruvate + CoA + NAD+ <=> Acetyl-CoA + CO2 + NADH + H+ (R00209, EC 1.2.1.104). Catalysed by pyruvate dehydrogenase E1 component subunit beta: O0235_01250; dihydrolipoyl dehydrogenase: lpdA; pyruvate dehydrogenase E2 component (dihydrolipoyllysine-residue acetyltransferase): O0235_01255, O0235_05950.
* Pyruvate <=> (S)-Lactate. (S)-Lactate + NAD+ <=> Pyruvate + NADH + H+ (R00703, EC 1.1.1.27). Catalysed by L-lactate dehydrogenase: O0235_11410.
* D-Alanine <=> D-Alanyl-D-alanine. ATP + 2 D-Alanine <=> ADP + Orthophosphate + D-Alanyl-D-alanine (R01150, EC 6.3.2.4). Catalysed by D-alanine-D-alanine ligase: O0235_11720.
* Pyruvate <=> Mercaptopyruvate. Mercaptopyruvate + Thioredoxin <=> Hydrogen sulfide + Pyruvate + Thioredoxin disulfide (R03105, EC 2.8.1.2). Catalysed by thiosulfate/3-mercaptopyruvate sulfurtransferase: O0235_00530, O0235_05885.
* L-Cysteine + [Enzyme]-cysteine <=> [Enzyme]-S-sulfanylcysteine. [Enzyme]-cysteine + L-Cysteine <=> [Enzyme]-S-sulfanylcysteine + L-Alanine (R07460, EC 2.8.1.7). Catalysed by cysteine desulfurase: O0235_01165, O0235_09535.
* Phosphoenolpyruvate <=> Pyruvate. Nucleoside triphosphate + Pyruvate <=> NDP + Phosphoenolpyruvate (R02320, EC 2.7.1.40). Catalysed by pyruvate kinase: pyk.
* Phosphoenolpyruvate <=> Enolpyruvoyl-2-diphospho-5'-guanosine. Phosphoenolpyruvate + GTP <=> Enolpyruvoyl-2-diphospho-5'-guanosine + Diphosphate (R12646, EC 2.7.7.105). Catalysed by 2-phospho-L-lactate/phosphoenolpyruvate guanylyltransferase: cofC.
* Enolpyruvoyl-2-diphospho-5'-guanosine <=> Dehydro coenzyme F420-0. Enolpyruvoyl-2-diphospho-5'-guanosine + 7,8-Didemethyl-8-hydroxy-5-deazariboflavin <=> GMP + Dehydro coenzyme F420-0 (R12648, EC 2.7.8.28). Catalysed by LPPG:FO 2-phospho-L-lactate transferase: cofD.
* Oxaloacetate <=> L-Aspartate. L-Aspartate + H2O + Oxygen <=> Oxaloacetate + Ammonia + Hydrogen peroxide (R00357, EC 1.4.3.16, 1.4.3.2). Catalysed by L-aspartate oxidase: O0235_14495; L-amino-acid oxidase: O0235_07600.
* Oxaloacetate <=> Pyruvate. Oxaloacetate + 2 Sodium cation <=> Pyruvate + CO2 + 2 Sodium cation (R12212, EC 7.2.4.2). Catalysed by oxaloacetate decarboxylase (Na+ extruding) subunit alpha: O0235_11885.
* L-Threonine O-3-phosphate <=> D-1-Aminopropan-2-ol O-phosphate. L-Threonine O-3-phosphate <=> D-1-Aminopropan-2-ol O-phosphate + CO2 (R06530, EC 4.1.1.81). Catalysed by threonine-phosphate decarboxylase: O0235_01595.
* Glyoxylate <=> Glycolate. Glycolate + NAD+ <=> Glyoxylate + NADH + H+ (R00717, EC 1.1.1.26). Catalysed by glyoxylate reductase: O0235_03650, O0235_07555.
* 2-Oxoglutarate <=> Succinyl-CoA. 2-Oxoglutarate + CoA + NAD+ <=> Succinyl-CoA + CO2 + NADH + H+ (R08549, EC 1.2.1.105). Catalysed by dihydrolipoyl dehydrogenase: lpdA.
* D-Glutamate <=> D-Glutamine. D-Glutamine + H2O <=> D-Glutamate + Ammonia (R01579, EC 3.5.1.2). Catalysed by phosphoribosylformylglycinamidine synthase subunit PurQ / glutaminase: purQ.
* Succinate semialdehyde <=> 2,4-Dihydroxyhept-2-enedioate. Succinate semialdehyde + Pyruvate <=> 2,4-Dihydroxyhept-2-enedioate (R01647, EC 4.1.2.52). Catalysed by 4-hydroxy-2-oxoheptanedioate aldolase: O0235_07560.
* 2-Methylpropanoyl-CoA <=> 2-Methylprop-2-enoyl-CoA. 2-Methylpropanoyl-CoA + Acceptor <=> 2-Methylprop-2-enoyl-CoA + Reduced acceptor (R02661, EC 1.3.8.7). Catalysed by acyl-CoA dehydrogenase: O0235_03305, O0235_10740, O0235_11875, O0235_13990.
* L-Phenylalanine <=> Phenylpyruvate. L-Phenylalanine + H2O + Oxygen <=> Phenylpyruvate + Ammonia + Hydrogen peroxide (R00689, EC 1.4.3.2). Catalysed by L-amino-acid oxidase: O0235_07600.
* L-Phenylalanine <=> 2-Phenylacetamide. L-Phenylalanine + Oxygen <=> 2-Phenylacetamide + CO2 (R00698, EC 1.11.1.21). Catalysed by catalase-peroxidase: katG (O0235_06780).
* Mandelonitrile <=> Prunasin. Prunasin + H2O <=> Mandelonitrile + D-Glucose (R02558, EC 3.2.1.21). Catalysed by beta-glucosidase: O0235_11160.
* Prunasin <=> Amygdalin. Prunasin + D-Glucose <=> Amygdalin + H2O (R02985, EC 3.2.1.21). Catalysed by beta-glucosidase: O0235_11160.
* Quercetin <=> Isoquercitrin. Isoquercitrin + H2O <=> Quercetin + beta-D-Glucose (R13065, EC 3.2.1.21). Catalysed by beta-glucosidase: O0235_11160.
* 4-Coumaryl alcohol <=> p-Hydroxyphenyl lignin (R04007, EC 1.11.1.21). Catalysed by catalase-peroxidase: katG.
* Coniferyl alcohol <=> Guaiacyl lignin (R02596, EC 1.11.1.21). Catalysed by catalase-peroxidase: katG.
* Sinapyl alcohol <=> Syringyl lignin (R03919, EC 1.11.1.21). Catalysed by catalase-peroxidase: katG.
* Itaconate <=> Itaconyl-CoA. ATP + Itaconate + CoA <=> ADP + Orthophosphate + Itaconyl-CoA (R02404, EC 6.2.1.5). Catalysed by succinyl-CoA synthetase alpha subunit: sucD; succinyl-CoA synthetase beta subunit: sucC.
* GTP <=> Guanosine 3'-diphosphate 5'-triphosphate. ATP + GTP <=> AMP + Guanosine 3'-diphosphate 5'-triphosphate (R00429, EC 2.7.6.5). Catalysed by GTP diphosphokinase / guanosine-3',5'-bis(diphosphate) 3'-diphosphatase: O0235_12775.
* Guanosine 3'-diphosphate 5'-triphosphate <=> Guanosine 3',5'-bis(diphosphate). Guanosine 3'-diphosphate 5'-triphosphate + H2O <=> Guanosine 3',5'-bis(diphosphate) + Orthophosphate (R03409, EC 3.6.1.11, 3.6.1.40). Catalysed by exopolyphosphatase / guanosine-5'-triphosphate,3'-diphosphate pyrophosphatase: O0235_02465, O0235_10165.
* Guanosine 3',5'-bis(diphosphate) <=> GDP. Guanosine 3',5'-bis(diphosphate) + H2O <=> GDP + Diphosphate (R00336, EC 3.1.7.2). Catalysed by GTP diphosphokinase / guanosine-3',5'-bis(diphosphate) 3'-diphosphatase: O0235_12775.
* GDP <=> GTP. GTP + Pyruvate <=> GDP + Phosphoenolpyruvate (R00430, EC 2.7.1.40). Catalysed by pyruvate kinase: pyk.
* dGTP <=> dGMP. dGTP + H2O <=> dGMP + Diphosphate (R01855, EC 3.6.1.-). Catalysed by XTP/dITP diphosphohydrolase: rdgB (O0235_04655).
* dGTP <=> Deoxyguanosine. dGTP + H2O <=> Deoxyguanosine + Triphosphate (R01856, EC 3.1.5.1). Catalysed by dGTPase: O0235_14045.
* Tetrahydrofolate <=> 10-Formyltetrahydrofolate. 10-Formyltetrahydrofolate + H2O <=> Formate + Tetrahydrofolate (R00944, EC 3.5.1.10). Catalysed by formyltetrahydrofolate deformylase: O0235_13750.
* Tetrahydrofolate <=> 10-Formyltetrahydrofolate. L-Methionyl-tRNA + 10-Formyltetrahydrofolate <=> Tetrahydrofolate + N-Formylmethionyl-tRNA (R03940, EC 2.1.2.9). Catalysed by methionyl-tRNA formyltransferase: O0235_00015, fmt (O0235_11770).
* L-Methionine <=> 4-Methylthio-2-oxobutanoic acid. L-Methionine + H2O + Oxygen <=> 4-Methylthio-2-oxobutanoic acid + Ammonia + Hydrogen peroxide (R00648, EC 1.4.3.2). Catalysed by L-amino-acid oxidase: O0235_07600.
* Thiosulfate <=> Sulfite. Thiosulfate + Cyanide ion <=> Sulfite + Thiocyanate (R01931, EC 2.8.1.1). Catalysed by thiosulfate/3-mercaptopyruvate sulfurtransferase: O0235_00530, O0235_05885.
* AMP <=> Adenine. AMP + Diphosphate <=> Adenine + 5-Phospho-alpha-D-ribose 1-diphosphate (R00190, EC 2.4.2.7). Catalysed by adenine phosphoribosyltransferase: O0235_12040.
* dATP <=> dADP. dATP + Pyruvate <=> dADP + Phosphoenolpyruvate (R01138, EC 2.7.1.40). Catalysed by pyruvate kinase: pyk.
* dADP <=> dAMP. ATP + dAMP <=> ADP + dADP (R01547, EC 2.7.4.3). Catalysed by adenylate kinase: O0235_03490.
* Cob(I)yrinate a,c diamide <=> Adenosyl cobyrinate a,c diamide. Cob(I)yrinate a,c diamide + ATP <=> Adenosyl cobyrinate a,c diamide + Triphosphate (R05220, EC 2.5.1.17). Catalysed by cob(I)alamin adenosyltransferase: O0235_13220.
* 1-(5'-Phosphoribosyl)-5-amino-4-imidazolecarboxamide <=> 5-Amino-4-imidazolecarboxyamide. 1-(5'-Phosphoribosyl)-5-amino-4-imidazolecarboxamide + Diphosphate <=> 5-Amino-4-imidazolecarboxyamide + 5-Phospho-alpha-D-ribose 1-diphosphate (R04378, EC 2.4.2.7). Catalysed by adenine phosphoribosyltransferase: O0235_12040.
* Dimethylallyl diphosphate <=> tRNA containing 6-isopentenyladenosine. Dimethylallyl diphosphate + tRNA adenine <=> Diphosphate + tRNA containing 6-isopentenyladenosine (R01122, EC 2.5.1.75). Catalysed by tRNA dimethylallyltransferase: O0235_00915.
* D-Fructose 1-phosphate <=> Glycerone phosphate. D-Fructose 1-phosphate <=> Glycerone phosphate + D-Glyceraldehyde (R02568, EC 4.1.2.13). Catalysed by fructose-bisphosphate aldolase, class I: O0235_14135.
* beta-D-Glucose <=> beta-D-Glucose 6-phosphate. ATP + beta-D-Glucose <=> ADP + beta-D-Glucose 6-phosphate (R01600, EC 2.7.1.2). Catalysed by glucokinase: O0235_11145.
* Uridine <=> Uracil. Uridine + H2O <=> Uracil + D-Ribose (R01080, EC 3.2.2.3, 3.2.2.8). Catalysed by pyrimidine-specific ribonucleoside hydrolase: O0235_02270.
* Cytidine <=> Cytosine. Cytidine + H2O <=> Cytosine + D-Ribose (R02137, EC 3.2.2.8). Catalysed by pyrimidine-specific ribonucleoside hydrolase: O0235_02270.
* CDP <=> CMP. ATP + CMP <=> ADP + CDP (R00512, EC 2.7.4.25). Catalysed by CMP/dCMP kinase: cmk (O0235_11095).
* dCTP <=> dUTP. dCTP + H2O <=> dUTP + Ammonia (R02325, EC 3.5.4.13). Catalysed by dCTP deaminase: dcd (O0235_07760), dcd (O0235_10160).
* dUDP <=> dUMP. ATP + dUMP <=> ADP + dUDP (R02098, EC 2.7.4.9). Catalysed by dTMP kinase: tmk.
* L-Serine <=> 5,10-Methylenetetrahydromethanopterin. L-Serine + 5,6,7,8-Tetrahydromethanopterin <=> 5,10-Methylenetetrahydromethanopterin + Glycine + H2O (R09099, EC 2.1.2.1). Catalysed by glycine hydroxymethyltransferase: O0235_08450.
* D-Glycerate <=> 2-Hydroxy-3-oxopropanoate. D-Glycerate + NAD+ <=> 2-Hydroxy-3-oxopropanoate + NADH + H+ (R01745, EC 1.1.1.60). Catalysed by 2-hydroxy-3-oxopropionate reductase: O0235_11185.
* D-Glycerate <=> 2-Hydroxy-3-oxopropanoate. D-Glycerate + NADP+ <=> 2-Hydroxy-3-oxopropanoate + NADPH + H+ (R01747, EC 1.1.1.60). Catalysed by 2-hydroxy-3-oxopropionate reductase: O0235_11185.
* Protoporphyrin <=> Magnesium protoporphyrin. ATP + Protoporphyrin + Magnesium cation + H2O <=> ADP + Orthophosphate + Magnesium protoporphyrin + 2 H+ (R03877, EC 6.6.1.1). Catalysed by magnesium chelatase subunit D: O0235_01635; magnesium chelatase subunit I: O0235_00490, O0235_01275.
* Heme <=> Heme O. Heme + H2O + trans,trans-Farnesyl diphosphate <=> Heme O + Diphosphate (R07411, EC 2.5.1.141). Catalysed by heme o synthase: O0235_00845.
* Heme O <=> Heme A. Heme O + H2O + 2 Acceptor <=> Heme A + 2 Reduced acceptor (R07412, EC 1.17.99.9). Catalysed by heme a synthase: O0235_00835.
* UMP <=> Uracil. UMP + Diphosphate <=> Uracil + 5-Phospho-alpha-D-ribose 1-diphosphate (R00966, EC 2.4.2.9). Catalysed by pyrimidine operon attenuation protein / uracil phosphoribosyltransferase: pyrR (O0235_13190).
* Thiamin diphosphate <=> Thiamin triphosphate. Thiamin diphosphate + ADP <=> Thiamin triphosphate + AMP (R11319, EC 2.7.4.3). Catalysed by adenylate kinase: O0235_03490.
* Inositol 1-phosphate <=> myo-Inositol. Inositol 1-phosphate + H2O <=> myo-Inositol + Orthophosphate (R01185, EC 3.1.3.25). Catalysed by myo-inositol-1(or 4)-monophosphatase: O0235_00655, O0235_05610, O0235_13920.
* myo-Inositol <=> 2,4,6/3,5-Pentahydroxycyclohexanone. myo-Inositol + NAD+ <=> 2,4,6/3,5-Pentahydroxycyclohexanone + NADH + H+ (R01183, EC 1.1.1.18). Catalysed by myo-inositol 2-dehydrogenase / D-chiro-inositol 1-dehydrogenase: O0235_08630.
* 1-Phosphatidyl-D-myo-inositol <=> Phosphatidyl-myo-inositol monomannoside. GDP-D-mannose + 1-Phosphatidyl-D-myo-inositol <=> GDP + Phosphatidyl-myo-inositol monomannoside (R12038, EC 2.4.1.345). Catalysed by phosphatidyl-myo-inositol alpha-mannosyltransferase: O0235_11345.
* Phosphatidyl-myo-inositol monomannoside <=> Triacylated phosphatidyl-myo-inositol monomannoside. Acyl-CoA + Phosphatidyl-myo-inositol monomannoside <=> CoA + Triacylated phosphatidyl-myo-inositol monomannoside (R12039, EC 2.3.1.265). Catalysed by phosphatidylinositol dimannoside acyltransferase: O0235_11360.
* Phosphatidyl-myo-inositol dimannoside <=> Triacylated phosphatidyl-myo-inositol dimannoside. Acyl-CoA + Phosphatidyl-myo-inositol dimannoside <=> CoA + Triacylated phosphatidyl-myo-inositol dimannoside (R12042, EC 2.3.1.265). Catalysed by phosphatidylinositol dimannoside acyltransferase: O0235_11360.
* Menaquinone <=> Menaquinol. Menaquinone + H+ + NADH <=> Menaquinol + NAD+ (R02964, EC 1.6.5.2). Catalysed by NAD(P)H dehydrogenase (quinone): O0235_00230.
* 2-Polyprenyl-6-methoxy-1,4-benzoquinone <=> 2-Polyprenyl-3-methyl-6-methoxy-1,4-benzoquinone. 2-Polyprenyl-6-methoxy-1,4-benzoquinone + S-Adenosyl-L-methionine <=> 2-Polyprenyl-3-methyl-6-methoxy-1,4-benzoquinone + S-Adenosyl-L-homocysteine (R08774). Catalysed by demethylmenaquinone methyltransferase / 2-methoxy-6-polyprenyl-1,4-benzoquinol methylase: O0235_06195.
* Links Ubiquinol and Ubiquinone. 2 Ubiquinol + Oxygen + 4 H+ <=> 2 Ubiquinone + 2 H2O + 4 H+ (R11325, EC 7.1.1.7). Catalysed by cytochrome bd ubiquinol oxidase subunit I: O0235_05780; cytochrome bd ubiquinol oxidase subunit II: O0235_05785.
* L-Aspartate 4-semialdehyde <=> L-Homocysteine. Hydrogen sulfide + L-Aspartate 4-semialdehyde + 2 Reduced ferredoxin + 2 H+ <=> L-Homocysteine + H2O + 2 Oxidized ferredoxin (R12505, EC 2.8.1.16). Catalysed by L-aspartate semialdehyde sulfurtransferase ferredoxin: O0235_12545.
* meso-2,6-Diaminoheptanedioate <=> UDP-N-acetylmuramoyl-L-alanyl-gamma-D-glutamyl-meso-2,6-diaminopimelate. ATP + UDP-N-acetylmuramoyl-L-alanyl-D-glutamate + meso-2,6-Diaminoheptanedioate <=> ADP + Orthophosphate + UDP-N-acetylmuramoyl-L-alanyl-gamma-D-glutamyl-meso-2,6-diaminopimelate (R02788, EC 6.3.2.13). Catalysed by UDP-N-acetylmuramoyl-L-alanyl-D-glutamate--2,6-diaminopimelate ligase: O0235_14910.
